Nitrogen metabolism in an organism or community that the file does not name
Subsystem of 13568_2018_635_MOESM2_ESM (zoey-rw/soil_microbe_GEMs), a genome-scale metabolic model of an organism or community that the file does not name. It holds 3 reactions and 9 genes.
The model file names no subsystems; reactions are grouped by the subsystem or pathway that their identifiers have in BiGG, VMH, KEGG or MetaCyc, so a group may be only a fragment of its pathway.

- O2 + NH3 + QH2 → H2O + Q + Hydroxylamine in the cytoplasm. ammonia,ubiquinol:oxygen oxidoreductase, encoded by Nmar_1500 and Nmar_1503 and Nmar_1502.
- Nitrite + H+ + PCYe → H2O + NO + PCY in the cytoplasm. NIR, encoded by Nmar_1259 and Nmar_1667 and Nmar_1131 and Nmar_1663 and Nmar_1354 and Nmar_1136.
- H+ + H2CO3 ⇌ CO2 + H2O in the cytoplasm. Carbonic acid hydro-lyase, no gene assigned.